2702.471 (emmamglass/bacterialvaginosis_interactions): Vitamin B6 metabolism
Organism: Gardnerella vaginalis
4 reactions and 2 genes.
The model file names no subsystems; reactions are grouped by the subsystem or pathway that their identifiers have in BiGG, VMH, KEGG or MetaCyc, so a group may be only a fragment of its pathway.
Gene identifiers with a prefix, such as gva:HMPREF0424_0214, appear to be sequence matches in KEGG and can belong to other species.

1. PYRIDOXINE-4-DEHYDROGENASE-RXN (rxn38275_c), EC 1.1.1.65
   Pyridoxol + NADP ⇌ Pyridoxal + NADPH + H+  (cytosol)
   Genes: gva:HMPREF0424_0214

2. ATP:pyridoxal 5'-phosphotransferase (rxn00124_c), EC 2.7.1.35
   ATP + Pyridoxal ⇌ ADP + Pyridoxal phosphate + H+  (cytosol)

3. O-Phospho-4-hydroxy-L-threonine phospho-lyase (adding water) (rxn03446_c), EC 4.2.3.1
   4-(Phosphonooxy)-threonine + H2O → 4-Hydroxy-L-threonine + Phosphate  (cytosol)
   Genes: gva:HMPREF0424_1019

4. Pyridoxal 5-Phosphate Synthase (rxn05144_c)
   L-Glutamine + Glyceraldehyde3-phosphate + D-Ribulose5-phosphate → Pyridoxal phosphate + 3 H2O + Phosphate + L-Glutamate + H+  (cytosol)

Genes: gva:HMPREF0424_0214, gva:HMPREF0424_1019